# Glycolysis / Gluconeogenesis - Rahnella aquatilis HX2
KEGG pathway raa00010
Organism: Rahnella aquatilis HX2 (Prokaryotes > Bacteria > Enterobacteria > Rahnella)
Projected from a reference pathway through KEGG orthologs, so not all of it need apply to this organism.
Class: Metabolism > Carbohydrate metabolism

Glycolysis (Embden-Meyerhof pathway), glucose => pyruvate (module M00001, complete in this genome)
1) alpha-D-Glucose => alpha-D-Glucose 6-phosphate. ATP + alpha-D-Glucose <=> ADP + alpha-D-Glucose 6-phosphate (R01786, EC 2.7.1.2). Catalysed by glucokinase: glk (Q7S_05435).
2) alpha-D-Glucose 6-phosphate <=> D-Fructose 6-phosphate (R13199, EC 5.3.1.9). Catalysed by glucose-6-phosphate isomerase: pgi (Q7S_20835).
3) D-Fructose 6-phosphate => D-Fructose 1,6-bisphosphate. ATP + D-Fructose 6-phosphate <=> ADP + D-Fructose 1,6-bisphosphate (R00756, EC 2.7.1.11). Catalysed by 6-phosphofructokinase 1: Q7S_21970; 6-phosphofructokinase 2: Q7S_03610.
4) D-Fructose 1,6-bisphosphate <=> Glycerone phosphate + D-Glyceraldehyde 3-phosphate (R01068, EC 4.1.2.13). Catalysed by fructose-bisphosphate aldolase, class II: Q7S_17730; fructose-bisphosphate aldolase, class I: Q7S_22946.
5) Glycerone phosphate <=> D-Glyceraldehyde 3-phosphate. D-Glyceraldehyde 3-phosphate <=> Glycerone phosphate (R01015, EC 5.3.1.1). Catalysed by triosephosphate isomerase (TIM): tpiA (Q7S_21960).
6) D-Glyceraldehyde 3-phosphate <=> 3-Phospho-D-glyceroyl phosphate. D-Glyceraldehyde 3-phosphate + Orthophosphate + NAD+ <=> 3-Phospho-D-glyceroyl phosphate + NADH + H+ (R01061, EC 1.2.1.12). Catalysed by glyceraldehyde 3-phosphate dehydrogenase (phosphorylating): Q7S_10390, Q7S_11110.
7) 3-Phospho-D-glyceroyl phosphate <=> 3-Phospho-D-glycerate. ATP + 3-Phospho-D-glycerate <=> ADP + 3-Phospho-D-glyceroyl phosphate (R01512, EC 2.7.2.3). Catalysed by phosphoglycerate kinase: pgk (Q7S_17735).
8) 3-Phospho-D-glycerate <=> 2-Phospho-D-glycerate. 2-Phospho-D-glycerate <=> 3-Phospho-D-glycerate (R01518, EC 5.4.2.11, 5.4.2.12). Catalysed by 2,3-bisphosphoglycerate-dependent phosphoglycerate mutase: gpmA (Q7S_15755); 2,3-bisphosphoglycerate-independent phosphoglycerate mutase: Q7S_22020; 2,3-bisphosphoglycerate-dependent phosphoglycerate mutase: Q7S_19370.
9) 2-Phospho-D-glycerate <=> Phosphoenolpyruvate. 2-Phospho-D-glycerate <=> Phosphoenolpyruvate + H2O (R00658, EC 4.2.1.11). Catalysed by enolase 1/2/3: eno (Q7S_03045).
10) Phosphoenolpyruvate => Pyruvate. ATP + Pyruvate <=> ADP + Phosphoenolpyruvate (R00200, EC 2.7.1.40). Catalysed by pyruvate kinase: Q7S_13900, Q7S_10140.

Gluconeogenesis, oxaloacetate => fructose-6P (module M00003, complete in this genome)
1) Oxaloacetate => Phosphoenolpyruvate. ATP + Oxaloacetate <=> ADP + Phosphoenolpyruvate + CO2 (R00341, EC 4.1.1.49). Catalysed by phosphoenolpyruvate carboxykinase (ATP): Q7S_01275.
2) Phosphoenolpyruvate <=> 2-Phospho-D-glycerate. Reaction R00658 (eno), as in step 9 of module M00001.
3) 2-Phospho-D-glycerate <=> 3-Phospho-D-glycerate. Reaction R01518 (gpmA, Q7S_22020, Q7S_19370), as in step 8 of module M00001.
4) 3-Phospho-D-glycerate <=> 3-Phospho-D-glyceroyl phosphate. Reaction R01512 (pgk), as in step 7 of module M00001.
5) 3-Phospho-D-glyceroyl phosphate <=> D-Glyceraldehyde 3-phosphate. Reaction R01061 (Q7S_10390, Q7S_11110), as in step 6 of module M00001.
6) D-Glyceraldehyde 3-phosphate <=> Glycerone phosphate. Reaction R01015 (tpiA), as in step 5 of module M00001.
7) Glycerone phosphate + D-Glyceraldehyde 3-phosphate <=> D-Fructose 1,6-bisphosphate. Reaction R01068 (Q7S_17730, Q7S_22946), as in step 4 of module M00001.
8) D-Fructose 1,6-bisphosphate => D-Fructose 6-phosphate. D-Fructose 1,6-bisphosphate + H2O <=> D-Fructose 6-phosphate + Orthophosphate (R00762, EC 3.1.3.11). Catalysed by fructose-1,6-bisphosphatase II: glpX (Q7S_21935); fructose-1,6-bisphosphatase I: Q7S_02290.

Pyruvate oxidation, pyruvate => acetyl-CoA (module M00307, complete in this genome)
1) Pyruvate + Thiamin diphosphate => 2-(alpha-Hydroxyethyl)thiamine diphosphate. Pyruvate + Thiamin diphosphate <=> 2-(alpha-Hydroxyethyl)thiamine diphosphate + CO2 (R00014, EC 1.2.4.1). Catalysed by pyruvate dehydrogenase E1 component: aceE (Q7S_18870).
2) 2-(alpha-Hydroxyethyl)thiamine diphosphate + Enzyme N6-(lipoyl)lysine <=> [Dihydrolipoyllysine-residue acetyltransferase] S-acetyldihydrolipoyllysine + Thiamin diphosphate (R03270, EC 1.2.4.1). Catalysed by pyruvate dehydrogenase E1 component: aceE.
3) [Dihydrolipoyllysine-residue acetyltransferase] S-acetyldihydrolipoyllysine <=> Acetyl-CoA + Enzyme N6-(dihydrolipoyl)lysine. Acetyl-CoA + Enzyme N6-(dihydrolipoyl)lysine <=> CoA + [Dihydrolipoyllysine-residue acetyltransferase] S-acetyldihydrolipoyllysine (R02569, EC 2.3.1.12). Catalysed by pyruvate dehydrogenase E2 component (dihydrolipoyllysine-residue acetyltransferase): aceF (Q7S_18865).
  Alternative to steps 1-3: Pyruvate => Acetyl-CoA. Pyruvate + CoA + NAD+ <=> Acetyl-CoA + CO2 + NADH + H+ (R00209, EC 1.2.1.104). Catalysed by pyruvate dehydrogenase E1 component: aceE; dihydrolipoyl dehydrogenase: Q7S_18855; pyruvate dehydrogenase E2 component (dihydrolipoyllysine-residue acetyltransferase): aceF. Alternatively: 2 Reduced ferredoxin + Acetyl-CoA + CO2 + 2 H+ <=> 2 Oxidized ferredoxin + Pyruvate + CoA (R01196, EC 1.2.7.1). Catalysed by pyruvate-ferredoxin/flavodoxin oxidoreductase: Q7S_10545, Q7S_25911. Alternatively: Pyruvate + CoA + Oxidized flavodoxin <=> Acetyl-CoA + CO2 + Reduced flavodoxin (R10866, EC 1.2.8.1). Catalysed by pyruvate-ferredoxin/flavodoxin oxidoreductase: Q7S_10545, Q7S_25911.
4) Enzyme N6-(dihydrolipoyl)lysine <=> Enzyme N6-(lipoyl)lysine. Enzyme N6-(dihydrolipoyl)lysine + NAD+ <=> Enzyme N6-(lipoyl)lysine + NADH + H+ (R07618, EC 1.8.1.4). Catalysed by dihydrolipoyl dehydrogenase: Q7S_18855.

Further reactions
  alpha-D-Glucose <=> beta-D-Glucose (R01602, EC 5.1.3.3). Catalysed by aldose 1-epimerase: Q7S_15745.
  beta-D-Glucose => beta-D-Glucose 6-phosphate. ATP + beta-D-Glucose <=> ADP + beta-D-Glucose 6-phosphate (R01600, EC 2.7.1.2). Catalysed by glucokinase: glk.
  alpha-D-Glucose 6-phosphate <=> beta-D-Glucose 6-phosphate (R02739, EC 5.1.3.15, 5.3.1.9). Catalysed by glucose-6-phosphate 1-epimerase: Q7S_10385; glucose-6-phosphate isomerase: pgi.
  alpha-D-Glucose 6-phosphate <=> beta-D-Fructose 6-phosphate (R02740, EC 5.3.1.9). Catalysed by glucose-6-phosphate isomerase: pgi.
  Pyruvate <=> Phosphoenolpyruvate. ATP + Pyruvate + H2O <=> AMP + Phosphoenolpyruvate + Orthophosphate (R00199, EC 2.7.9.2). Catalysed by pyruvate, water dikinase: Q7S_13970.
  Acetate => Acetyl-CoA. ATP + Acetate + CoA <=> AMP + Diphosphate + Acetyl-CoA (R00235, EC 6.2.1.1). Catalysed by acetyl-CoA synthetase: Q7S_01925.
  Acetaldehyde <=> Acetate. Acetaldehyde + NADP+ + H2O <=> Acetate + NADPH + H+ (R00711, EC 1.2.1.-). Catalysed by aldehyde dehydrogenase: Q7S_00235.
  (S)-Lactate <=> Pyruvate. (S)-Lactate + NAD+ <=> Pyruvate + NADH + H+ (R00703, EC 1.1.1.27). Catalysed by L-lactate dehydrogenase: Q7S_16365.
  Ethanol <=> Acetaldehyde. Ethanol + NADP+ <=> Acetaldehyde + NADPH + H+ (R00746, EC 1.1.1.2). Catalysed by alcohol/geraniol dehydrogenase (NADP+): Q7S_02940; alcohol dehydrogenase (NADP+): Q7S_11925, Q7S_09785.
  Ethanol <=> Acetaldehyde. Ethanol + NAD+ <=> Acetaldehyde + NADH + H+ (R00754, EC 1.1.1.1). Catalysed by S-(hydroxymethyl)glutathione dehydrogenase / alcohol dehydrogenase: Q7S_06810; acetaldehyde dehydrogenase / alcohol dehydrogenase: Q7S_13160; alcohol dehydrogenase, propanol-preferring: Q7S_14445; alcohol dehydrogenase: Q7S_25071.
  D-Glucose 1-phosphate => alpha-D-Glucose. D-Glucose 1-phosphate + H2O <=> alpha-D-Glucose + Orthophosphate (R00947, EC 3.1.3.10). Catalysed by glucose-1-phosphatase: Q7S_17215; glucose-1-phosphatase: Q7S_22255.
  D-Glucose 1-phosphate <=> alpha-D-Glucose 6-phosphate (R00959, EC 5.4.2.2). Catalysed by phosphoglucomutase: Q7S_16005.
  D-Glucose => alpha-D-Glucose 6-phosphate. Protein N(pi)-phospho-L-histidine + D-Glucose <=> Protein histidine + alpha-D-Glucose 6-phosphate (R02738, EC 2.7.1.199). Catalysed by sugar PTS system EIIA component: Q7S_05295; glucose PTS system EIICB or EIICBA component: Q7S_14870; maltose/glucose PTS system EIICB component: Q7S_03060, Q7S_03795, Q7S_11070.
  Salicin => Salicin 6-phosphate. Protein N(pi)-phospho-L-histidine + Salicin <=> Protein histidine + Salicin 6-phosphate (R04394, EC 2.7.1.-). Catalysed by beta-glucoside (arbutin/salicin/cellobiose) PTS system EIICB component: Q7S_12130; sugar PTS system EIIA component: Q7S_05295.
  Salicin 6-phosphate => beta-D-Glucose 6-phosphate. Salicin 6-phosphate + H2O <=> Salicyl alcohol + beta-D-Glucose 6-phosphate (R05134, EC 3.2.1.86). Catalysed by 6-phospho-beta-glucosidase: Q7S_23766; 6-phospho-beta-glucosidase: Q7S_00970, Q7S_12125, Q7S_03850, Q7S_08405, Q7S_19760, Q7S_24976.
  Arbutin => Arbutin 6-phosphate. Protein N(pi)-phospho-L-histidine + Arbutin <=> Protein histidine + Arbutin 6-phosphate (R05132, EC 2.7.1.-). Catalysed by beta-glucoside (arbutin/salicin/cellobiose) PTS system EIICB component: Q7S_12130; sugar PTS system EIIA component: Q7S_05295.
  Arbutin 6-phosphate => beta-D-Glucose 6-phosphate. Arbutin 6-phosphate + H2O <=> Hydroquinone + beta-D-Glucose 6-phosphate (R05133, EC 3.2.1.86). Catalysed by 6-phospho-beta-glucosidase: Q7S_23766; 6-phospho-beta-glucosidase: Q7S_00970, Q7S_12125, Q7S_03850, Q7S_08405, Q7S_19760, Q7S_24976.
  Ethanol => Acetaldehyde. Ethanol + Ubiquinone <=> Acetaldehyde + Ubiquinol (R09479, EC 1.1.5.5). Catalysed by alcohol dehydrogenase (quinone), cytochrome c subunit: Q7S_23806.

Modules complete in this genome
  Glycolysis, core module involving three-carbon compounds (M00002)
  Gluconeogenesis, oxaloacetate => fructose-6P (M00003)
  Glycolysis (Embden-Meyerhof pathway), glucose => pyruvate (M00001)
  Pyruvate oxidation, pyruvate => acetyl-CoA (M00307)
